universe_draft (cdanielmachado/carveme): Expanded Glycerophospholipid metabolism
Organism: an organism or community that the file does not name
150 reactions.
The model file names no subsystems; reactions are grouped by the subsystem or pathway that their identifiers have in BiGG, VMH, KEGG or MetaCyc, so a group may be only a fragment of its pathway.

reaction | equation | compartment | EC | gene rule | PMID
CDS 16 0 16 0 | CTP + H+ + Pa hs 16 0 16 0 <=> Diphosphate + Cdpdag hs 16 0 16 0 | cytosol | - | - | -
CDIPTr 16 0 16 0 | Myo-Inositol + Cdpdag hs 16 0 16 0 <=> CMP + H+ + Pail hs 16 0 16 0 | cytosol | - | - | -
PIK4 16 0 16 0 | ATP + Pail hs 16 0 16 0 <=> ADP + H+ + Pail4p hs 16 0 16 0 | cytosol | - | - | -
PI4P3K 16 0 16 0 | ATP + Pail4p hs 16 0 16 0 <=> ADP + H+ + Pail34p hs 16 0 16 0 | cytosol | - | - | -
PI34P5K 16 0 16 0 | ATP + Pail34p hs 16 0 16 0 <=> ADP + H+ + Pail345p hs 16 0 16 0 | cytosol | - | - | -
PI345P3P 16 0 16 0 | H2O + Pail345p hs 16 0 16 0 <=> Phosphate + Pail45p hs 16 0 16 0 | cytosol | - | - | -
PI45PLC 16 0 16 0 | H2O + Pail45p hs 16 0 16 0 <=> H+ + 1D myo Inositol 1 4 5 trisphosphate + Dag hs 16 0 16 0 | cytosol | - | - | -
PI4PLC 16 0 16 0 | H2O + Pail4p hs 16 0 16 0 <=> H+ + Mi14p c + Dag hs 16 0 16 0 | cytosol | - | - | -
PIPLC 16 0 16 0 | H2O + Pail hs 16 0 16 0 <=> H+ + 1D-myo-Inositol 1-phosphate + Dag hs 16 0 16 0 | cytosol | - | - | -
PIPLC 16 0 18 0 | H2O + Pail hs 16 0 18 0 <=> H+ + 1D-myo-Inositol 1-phosphate + Diacylglycerol (homo sapiens, C16:0, C18:0) cytosol | cytosol | - | - | -
PI45PLC 16 0 18 0 | H2O + Pail45p hs 16 0 18 0 <=> H+ + 1D myo Inositol 1 4 5 trisphosphate + Diacylglycerol (homo sapiens, C16:0, C18:0) cytosol | cytosol | - | - | -
PI4PLC 16 0 18 0 | H2O + Pail4p hs 16 0 18 0 <=> H+ + Mi14p c + Diacylglycerol (homo sapiens, C16:0, C18:0) cytosol | cytosol | - | - | -
PI4PLC 16 0 18 1 | H2O + Pail4p hs 16 0 18 1 <=> H+ + Mi14p c + Diacylglycerol (homo sapiens, C16:0, C18:1) cytosol | cytosol | - | - | -
PI45PLC 16 0 18 1 | H2O + Pail45p hs 16 0 18 1 <=> H+ + 1D myo Inositol 1 4 5 trisphosphate + Diacylglycerol (homo sapiens, C16:0, C18:1) cytosol | cytosol | - | - | -
PIPLC 16 0 18 1 | H2O + Pail hs 16 0 18 1 <=> H+ + 1D-myo-Inositol 1-phosphate + Diacylglycerol (homo sapiens, C16:0, C18:1) cytosol | cytosol | - | - | -
PIPLC 16 0 18 2 | H2O + Pail hs 16 0 18 2 <=> H+ + 1D-myo-Inositol 1-phosphate + Dag hs 16 0 18 2 | cytosol | - | - | -
PI45PLC 16 0 18 2 | H2O + Pail45p hs 16 0 18 2 <=> H+ + 1D myo Inositol 1 4 5 trisphosphate + Dag hs 16 0 18 2 | cytosol | - | - | -
PI4PLC 16 0 18 2 | H2O + Pail4p hs 16 0 18 2 <=> H+ + Mi14p c + Dag hs 16 0 18 2 | cytosol | - | - | -
PI4PLC 16 0 20 4 | H2O + Pail4p hs 16 0 20 4 <=> H+ + Mi14p c + Dag hs 16 0 20 4 | cytosol | - | - | -
PI45PLC 16 0 20 4 | H2O + Pail45p hs 16 0 20 4 <=> H+ + 1D myo Inositol 1 4 5 trisphosphate + Dag hs 16 0 20 4 | cytosol | - | - | -
PIPLC 16 0 20 4 | H2O + Pail hs 16 0 20 4 <=> H+ + 1D-myo-Inositol 1-phosphate + Dag hs 16 0 20 4 | cytosol | - | - | -
PIPLC 18 0 18 0 | H2O + Pail hs 18 0 18 0 <=> H+ + 1D-myo-Inositol 1-phosphate + Dag hs 18 0 18 0 | cytosol | - | - | -
PI45PLC 18 0 18 0 | H2O + Pail45p hs 18 0 18 0 <=> H+ + 1D myo Inositol 1 4 5 trisphosphate + Dag hs 18 0 18 0 | cytosol | - | - | -
PI4PLC 18 0 18 0 | H2O + Pail4p hs 18 0 18 0 <=> H+ + Mi14p c + Dag hs 18 0 18 0 | cytosol | - | - | -
PI4PLC 18 0 18 1 | H2O + Pail4p hs 18 0 18 1 <=> H+ + Mi14p c + Dag hs 18 0 18 1 | cytosol | - | - | -
PI45PLC 18 0 18 1 | H2O + Pail45p hs 18 0 18 1 <=> H+ + 1D myo Inositol 1 4 5 trisphosphate + Dag hs 18 0 18 1 | cytosol | - | - | -
PIPLC 18 0 18 1 | H2O + Pail hs 18 0 18 1 <=> H+ + 1D-myo-Inositol 1-phosphate + Dag hs 18 0 18 1 | cytosol | - | - | -
PIPLC 18 0 18 2 | H2O + Pail hs 18 0 18 2 <=> H+ + 1D-myo-Inositol 1-phosphate + Dag hs 18 0 18 2 | cytosol | - | - | -
PI45PLC 18 0 18 2 | H2O + Pail45p hs 18 0 18 2 <=> H+ + 1D myo Inositol 1 4 5 trisphosphate + Dag hs 18 0 18 2 | cytosol | - | - | -
PI4PLC 18 0 18 2 | H2O + Pail4p hs 18 0 18 2 <=> H+ + Mi14p c + Dag hs 18 0 18 2 | cytosol | - | - | -
PI4PLC 18 0 20 4 | H2O + 1-Phosphatidyl-1D-myo-inositol 4-phosphate (homo sapiens, C18:0, C20:4) cytosol <=> H+ + Mi14p c + Diacylglycerol (homo sapiens, C18:0, C20:4) cytosol | cytosol | - | - | -
PI45PLC 18 0 20 4 | H2O + Phosphatidylinositol 4,5-bisphosphate (homo sapiens, C18:0, C20:4) cytosol <=> H+ + 1D myo Inositol 1 4 5 trisphosphate + Diacylglycerol (homo sapiens, C18:0, C20:4) cytosol | cytosol | - | - | -
PIPLC 18 0 20 4 | H2O + Phosphatidylinositol (homo sapiens, C18:0, C20:4) cytosol <=> H+ + 1D-myo-Inositol 1-phosphate + Diacylglycerol (homo sapiens, C18:0, C20:4) cytosol | cytosol | - | - | -
PIPLC 18 1 18 1 | H2O + Pail hs 18 1 18 1 <=> H+ + 1D-myo-Inositol 1-phosphate + Dag hs 18 1 18 1 | cytosol | - | - | -
PI45PLC 18 1 18 1 | H2O + Pail45p hs 18 1 18 1 <=> H+ + 1D myo Inositol 1 4 5 trisphosphate + Dag hs 18 1 18 1 | cytosol | - | - | -
PI4PLC 18 1 18 1 | H2O + Pail4p hs 18 1 18 1 <=> H+ + Mi14p c + Dag hs 18 1 18 1 | cytosol | - | - | -
PI4PLC 18 1 18 2 | H2O + Pail4p hs 18 1 18 2 <=> H+ + Mi14p c + Dag hs 18 1 18 2 | cytosol | - | - | -
PI45PLC 18 1 18 2 | H2O + Pail45p hs 18 1 18 2 <=> H+ + 1D myo Inositol 1 4 5 trisphosphate + Dag hs 18 1 18 2 | cytosol | - | - | -
PIPLC 18 1 18 2 | H2O + Pail hs 18 1 18 2 <=> H+ + 1D-myo-Inositol 1-phosphate + Dag hs 18 1 18 2 | cytosol | - | - | -
PIPLC 18 1 20 4 | H2O + Pail hs 18 1 20 4 <=> H+ + 1D-myo-Inositol 1-phosphate + Dag hs 18 1 20 4 | cytosol | - | - | -
PI45PLC 18 1 20 4 | H2O + Pail45p hs 18 1 20 4 <=> H+ + 1D myo Inositol 1 4 5 trisphosphate + Dag hs 18 1 20 4 | cytosol | - | - | -
PI4PLC 18 1 20 4 | H2O + Pail4p hs 18 1 20 4 <=> H+ + Mi14p c + Dag hs 18 1 20 4 | cytosol | - | - | -
PI4PLC 18 2 18 2 | H2O + Pail4p hs 18 2 18 2 <=> H+ + Mi14p c + Dag hs 18 2 18 2 | cytosol | - | - | -
PI45PLC 18 2 18 2 | H2O + Pail45p hs 18 2 18 2 <=> H+ + 1D myo Inositol 1 4 5 trisphosphate + Dag hs 18 2 18 2 | cytosol | - | - | -
PIPLC 18 2 18 2 | H2O + Pail hs 18 2 18 2 <=> H+ + 1D-myo-Inositol 1-phosphate + Dag hs 18 2 18 2 | cytosol | - | - | -
PIPLC 18 2 20 4 | H2O + Pail hs 18 2 20 4 <=> H+ + 1D-myo-Inositol 1-phosphate + Dag hs 18 2 20 4 | cytosol | - | - | -
PI45PLC 18 2 20 4 | H2O + Pail45p hs 18 2 20 4 <=> H+ + 1D myo Inositol 1 4 5 trisphosphate + Dag hs 18 2 20 4 | cytosol | - | - | -
PI4PLC 18 2 20 4 | H2O + Pail4p hs 18 2 20 4 <=> H+ + Mi14p c + Dag hs 18 2 20 4 | cytosol | - | - | -
PI4PLC 20 4 20 4 | H2O + Pail4p hs 20 4 20 4 <=> H+ + Mi14p c + Dag hs 20 4 20 4 | cytosol | - | - | -
PI45PLC 20 4 20 4 | H2O + Pail45p hs 20 4 20 4 <=> H+ + 1D myo Inositol 1 4 5 trisphosphate + Dag hs 20 4 20 4 | cytosol | - | - | -
PIPLC 20 4 20 4 | H2O + Pail hs 20 4 20 4 <=> H+ + 1D-myo-Inositol 1-phosphate + Dag hs 20 4 20 4 | cytosol | - | - | -
PI4P5K 16 0 16 0 | ATP + Pail45p hs 16 0 16 0 <=> ADP + H+ + Pail345p hs 16 0 16 0 | cytosol | - | - | -
CDS 16 0 18 0 | CTP + H+ + Pa hs 16 0 18 0 <=> Diphosphate + Cdpdag hs 16 0 18 0 | cytosol | - | - | -
CDIPTr 16 0 18 0 | Myo-Inositol + Cdpdag hs 16 0 18 0 <=> CMP + H+ + Pail hs 16 0 18 0 | cytosol | - | - | -
PIK4 16 0 18 0 | ATP + Pail hs 16 0 18 0 <=> ADP + H+ + Pail4p hs 16 0 18 0 | cytosol | - | - | -
PI4P3K 16 0 18 0 | ATP + Pail4p hs 16 0 18 0 <=> ADP + H+ + Pail34p hs 16 0 18 0 | cytosol | - | - | -
PI34P5K 16 0 18 0 | ATP + Pail34p hs 16 0 18 0 <=> ADP + H+ + Pail345p hs 16 0 18 0 | cytosol | - | - | -
PI345P3P 16 0 18 0 | H2O + Pail345p hs 16 0 18 0 <=> Phosphate + Pail45p hs 16 0 18 0 | cytosol | - | - | -
PI4P5K 16 0 18 0 | ATP + Pail45p hs 16 0 18 0 <=> ADP + H+ + Pail345p hs 16 0 18 0 | cytosol | - | - | -
CDS 16 0 18 1 | CTP + H+ + Pa hs 16 0 18 1 <=> Diphosphate + Cdpdag hs 16 0 18 1 | cytosol | - | - | -
CDIPTr 16 0 18 1 | Myo-Inositol + Cdpdag hs 16 0 18 1 <=> CMP + H+ + Pail hs 16 0 18 1 | cytosol | - | - | -
PIK4 16 0 18 1 | ATP + Pail hs 16 0 18 1 <=> ADP + H+ + Pail4p hs 16 0 18 1 | cytosol | - | - | -
PI4P3K 16 0 18 1 | ATP + Pail4p hs 16 0 18 1 <=> ADP + H+ + Pail34p hs 16 0 18 1 | cytosol | - | - | -
PI34P5K 16 0 18 1 | ATP + Pail34p hs 16 0 18 1 <=> ADP + H+ + Pail345p hs 16 0 18 1 | cytosol | - | - | -
PI345P3P 16 0 18 1 | H2O + Pail345p hs 16 0 18 1 <=> Phosphate + Pail45p hs 16 0 18 1 | cytosol | - | - | -
PI4P5K 16 0 18 1 | ATP + Pail45p hs 16 0 18 1 <=> ADP + H+ + Pail345p hs 16 0 18 1 | cytosol | - | - | -
CDS 16 0 18 2 | CTP + H+ + Pa hs 16 0 18 2 <=> Diphosphate + Cdpdag hs 16 0 18 2 | cytosol | - | - | -
CDIPTr 16 0 18 2 | Myo-Inositol + Cdpdag hs 16 0 18 2 <=> CMP + H+ + Pail hs 16 0 18 2 | cytosol | - | - | -
PIK4 16 0 18 2 | ATP + Pail hs 16 0 18 2 <=> ADP + H+ + Pail4p hs 16 0 18 2 | cytosol | - | - | -
PI4P3K 16 0 18 2 | ATP + Pail4p hs 16 0 18 2 <=> ADP + H+ + Pail34p hs 16 0 18 2 | cytosol | - | - | -
PI34P5K 16 0 18 2 | ATP + Pail34p hs 16 0 18 2 <=> ADP + H+ + Pail345p hs 16 0 18 2 | cytosol | - | - | -
PI345P3P 16 0 18 2 | H2O + Pail345p hs 16 0 18 2 <=> Phosphate + Pail45p hs 16 0 18 2 | cytosol | - | - | -
PI4P5K 16 0 18 2 | ATP + Pail45p hs 16 0 18 2 <=> ADP + H+ + Pail345p hs 16 0 18 2 | cytosol | - | - | -
CDS 16 0 20 4 | CTP + H+ + Pa hs 16 0 20 4 <=> Diphosphate + Cdpdag hs 16 0 20 4 | cytosol | - | - | -
CDIPTr 16 0 20 4 | Myo-Inositol + Cdpdag hs 16 0 20 4 <=> CMP + H+ + Pail hs 16 0 20 4 | cytosol | - | - | -
PIK4 16 0 20 4 | ATP + Pail hs 16 0 20 4 <=> ADP + H+ + Pail4p hs 16 0 20 4 | cytosol | - | - | -
PI4P3K 16 0 20 4 | ATP + Pail4p hs 16 0 20 4 <=> ADP + H+ + Pail34p hs 16 0 20 4 | cytosol | - | - | -
PI34P5K 16 0 20 4 | ATP + Pail34p hs 16 0 20 4 <=> ADP + H+ + Pail345p hs 16 0 20 4 | cytosol | - | - | -
PI345P3P 16 0 20 4 | H2O + Pail345p hs 16 0 20 4 <=> Phosphate + Pail45p hs 16 0 20 4 | cytosol | - | - | -
PI4P5K 16 0 20 4 | ATP + Pail45p hs 16 0 20 4 <=> ADP + H+ + Pail345p hs 16 0 20 4 | cytosol | - | - | -
CDS 18 0 18 0 | CTP + H+ + Pa hs 18 0 18 0 <=> Diphosphate + Cdpdag hs 18 0 18 0 | cytosol | - | - | -
CDIPTr 18 0 18 0 | Myo-Inositol + Cdpdag hs 18 0 18 0 <=> CMP + H+ + Pail hs 18 0 18 0 | cytosol | - | - | -
PIK4 18 0 18 0 | ATP + Pail hs 18 0 18 0 <=> ADP + H+ + Pail4p hs 18 0 18 0 | cytosol | - | - | -
PI4P3K 18 0 18 0 | ATP + Pail4p hs 18 0 18 0 <=> ADP + H+ + Pail34p hs 18 0 18 0 | cytosol | - | - | -
PI34P5K 18 0 18 0 | ATP + Pail34p hs 18 0 18 0 <=> ADP + H+ + Pail345p hs 18 0 18 0 | cytosol | - | - | -
PI345P3P 18 0 18 0 | H2O + Pail345p hs 18 0 18 0 <=> Phosphate + Pail45p hs 18 0 18 0 | cytosol | - | - | -
PI4P5K 18 0 18 0 | ATP + Pail45p hs 18 0 18 0 <=> ADP + H+ + Pail345p hs 18 0 18 0 | cytosol | - | - | -
CDS 18 0 18 1 | CTP + H+ + Pa hs 18 0 18 1 <=> Diphosphate + Cdpdag hs 18 0 18 1 | cytosol | - | - | -
CDIPTr 18 0 18 1 | Myo-Inositol + Cdpdag hs 18 0 18 1 <=> CMP + H+ + Pail hs 18 0 18 1 | cytosol | - | - | -
PIK4 18 0 18 1 | ATP + Pail hs 18 0 18 1 <=> ADP + H+ + Pail4p hs 18 0 18 1 | cytosol | - | - | -
PI4P3K 18 0 18 1 | ATP + Pail4p hs 18 0 18 1 <=> ADP + H+ + Pail34p hs 18 0 18 1 | cytosol | - | - | -
PI34P5K 18 0 18 1 | ATP + Pail34p hs 18 0 18 1 <=> ADP + H+ + Pail345p hs 18 0 18 1 | cytosol | - | - | -
PI345P3P 18 0 18 1 | H2O + Pail345p hs 18 0 18 1 <=> Phosphate + Pail45p hs 18 0 18 1 | cytosol | - | - | -
PI4P5K 18 0 18 1 | ATP + Pail45p hs 18 0 18 1 <=> ADP + H+ + Pail345p hs 18 0 18 1 | cytosol | - | - | -
CDS 18 0 18 2 | CTP + H+ + Pa hs 18 0 18 2 <=> Diphosphate + Cdpdag hs 18 0 18 2 | cytosol | - | - | -
CDIPTr 18 0 18 2 | Myo-Inositol + Cdpdag hs 18 0 18 2 <=> CMP + H+ + Pail hs 18 0 18 2 | cytosol | - | - | -
PIK4 18 0 18 2 | ATP + Pail hs 18 0 18 2 <=> ADP + H+ + Pail4p hs 18 0 18 2 | cytosol | - | - | -
PI4P3K 18 0 18 2 | ATP + Pail4p hs 18 0 18 2 <=> ADP + H+ + Pail34p hs 18 0 18 2 | cytosol | - | - | -
PI34P5K 18 0 18 2 | ATP + Pail34p hs 18 0 18 2 <=> ADP + H+ + Pail345p hs 18 0 18 2 | cytosol | - | - | -
PI345P3P 18 0 18 2 | H2O + Pail345p hs 18 0 18 2 <=> Phosphate + Pail45p hs 18 0 18 2 | cytosol | - | - | -
PI4P5K 18 0 18 2 | ATP + Pail45p hs 18 0 18 2 <=> ADP + H+ + Pail345p hs 18 0 18 2 | cytosol | - | - | -
CDS 18 0 20 4 | CTP + H+ + Phosphatidic acid (homo sapiens, C18:0, C20:4) cytosol <=> Diphosphate + CDP diacylglycerol (homo sapiens, C18:0, C20:4) cytosol | cytosol | - | - | -
CDIPTr 18 0 20 4 | Myo-Inositol + CDP diacylglycerol (homo sapiens, C18:0, C20:4) cytosol <=> CMP + H+ + Phosphatidylinositol (homo sapiens, C18:0, C20:4) cytosol | cytosol | - | - | -
PIK4 18 0 20 4 | ATP + Phosphatidylinositol (homo sapiens, C18:0, C20:4) cytosol <=> ADP + H+ + 1-Phosphatidyl-1D-myo-inositol 4-phosphate (homo sapiens, C18:0, C20:4) cytosol | cytosol | - | - | -
PI4P3K 18 0 20 4 | ATP + 1-Phosphatidyl-1D-myo-inositol 4-phosphate (homo sapiens, C18:0, C20:4) cytosol <=> ADP + H+ + Pail34p hs 18 0 20 4 | cytosol | - | - | -
PI34P5K 18 0 20 4 | ATP + Pail34p hs 18 0 20 4 <=> ADP + H+ + Pail345p hs 18 0 20 4 | cytosol | - | - | -
PI345P3P 18 0 20 4 | H2O + Pail345p hs 18 0 20 4 <=> Phosphate + Phosphatidylinositol 4,5-bisphosphate (homo sapiens, C18:0, C20:4) cytosol | cytosol | - | - | -
PI4P5K 18 0 20 4 | ATP + Phosphatidylinositol 4,5-bisphosphate (homo sapiens, C18:0, C20:4) cytosol <=> ADP + H+ + Pail345p hs 18 0 20 4 | cytosol | - | - | -
CDS 18 1 18 1 | CTP + H+ + Pa hs 18 1 18 1 <=> Diphosphate + Cdpdag hs 18 1 18 1 | cytosol | - | - | -
CDIPTr 18 1 18 1 | Myo-Inositol + Cdpdag hs 18 1 18 1 <=> CMP + H+ + Pail hs 18 1 18 1 | cytosol | - | - | -
PIK4 18 1 18 1 | ATP + Pail hs 18 1 18 1 <=> ADP + H+ + Pail4p hs 18 1 18 1 | cytosol | - | - | -
PI4P3K 18 1 18 1 | ATP + Pail4p hs 18 1 18 1 <=> ADP + H+ + Pail34p hs 18 1 18 1 | cytosol | - | - | -
PI34P5K 18 1 18 1 | ATP + Pail34p hs 18 1 18 1 <=> ADP + H+ + Pail345p hs 18 1 18 1 | cytosol | - | - | -
PI345P3P 18 1 18 1 | H2O + Pail345p hs 18 1 18 1 <=> Phosphate + Pail45p hs 18 1 18 1 | cytosol | - | - | -
PI4P5K 18 1 18 1 | ATP + Pail45p hs 18 1 18 1 <=> ADP + H+ + Pail345p hs 18 1 18 1 | cytosol | - | - | -
CDS 18 1 18 2 | CTP + H+ + Pa hs 18 1 18 2 <=> Diphosphate + Cdpdag hs 18 1 18 2 | cytosol | - | - | -
CDIPTr 18 1 18 2 | Myo-Inositol + Cdpdag hs 18 1 18 2 <=> CMP + H+ + Pail hs 18 1 18 2 | cytosol | - | - | -
PIK4 18 1 18 2 | ATP + Pail hs 18 1 18 2 <=> ADP + H+ + Pail4p hs 18 1 18 2 | cytosol | - | - | -
PI4P3K 18 1 18 2 | ATP + Pail4p hs 18 1 18 2 <=> ADP + H+ + Pail34p hs 18 1 18 2 | cytosol | - | - | -
PI34P5K 18 1 18 2 | ATP + Pail34p hs 18 1 18 2 <=> ADP + H+ + Pail345p hs 18 1 18 2 | cytosol | - | - | -
PI345P3P 18 1 18 2 | H2O + Pail345p hs 18 1 18 2 <=> Phosphate + Pail45p hs 18 1 18 2 | cytosol | - | - | -
PI4P5K 18 1 18 2 | ATP + Pail45p hs 18 1 18 2 <=> ADP + H+ + Pail345p hs 18 1 18 2 | cytosol | - | - | -
CDS 18 1 20 4 | CTP + H+ + Pa hs 18 1 20 4 <=> Diphosphate + Cdpdag hs 18 1 20 4 | cytosol | - | - | -
CDIPTr 18 1 20 4 | Myo-Inositol + Cdpdag hs 18 1 20 4 <=> CMP + H+ + Pail hs 18 1 20 4 | cytosol | - | - | -
PIK4 18 1 20 4 | ATP + Pail hs 18 1 20 4 <=> ADP + H+ + Pail4p hs 18 1 20 4 | cytosol | - | - | -
PI4P3K 18 1 20 4 | ATP + Pail4p hs 18 1 20 4 <=> ADP + H+ + Pail34p hs 18 1 20 4 | cytosol | - | - | -
PI34P5K 18 1 20 4 | ATP + Pail34p hs 18 1 20 4 <=> ADP + H+ + Pail345p hs 18 1 20 4 | cytosol | - | - | -
PI345P3P 18 1 20 4 | H2O + Pail345p hs 18 1 20 4 <=> Phosphate + Pail45p hs 18 1 20 4 | cytosol | - | - | -
PI4P5K 18 1 20 4 | ATP + Pail45p hs 18 1 20 4 <=> ADP + H+ + Pail345p hs 18 1 20 4 | cytosol | - | - | -
CDS 18 2 18 2 | CTP + H+ + Pa hs 18 2 18 2 <=> Diphosphate + Cdpdag hs 18 2 18 2 | cytosol | - | - | -
CDIPTr 18 2 18 2 | Myo-Inositol + Cdpdag hs 18 2 18 2 <=> CMP + H+ + Pail hs 18 2 18 2 | cytosol | - | - | -
PIK4 18 2 18 2 | ATP + Pail hs 18 2 18 2 <=> ADP + H+ + Pail4p hs 18 2 18 2 | cytosol | - | - | -
PI4P3K 18 2 18 2 | ATP + Pail4p hs 18 2 18 2 <=> ADP + H+ + Pail34p hs 18 2 18 2 | cytosol | - | - | -
PI34P5K 18 2 18 2 | ATP + Pail34p hs 18 2 18 2 <=> ADP + H+ + Pail345p hs 18 2 18 2 | cytosol | - | - | -
PI345P3P 18 2 18 2 | H2O + Pail345p hs 18 2 18 2 <=> Phosphate + Pail45p hs 18 2 18 2 | cytosol | - | - | -
PI4P5K 18 2 18 2 | ATP + Pail45p hs 18 2 18 2 <=> ADP + H+ + Pail345p hs 18 2 18 2 | cytosol | - | - | -
CDS 18 2 20 4 | CTP + H+ + Pa hs 18 2 20 4 <=> Diphosphate + Cdpdag hs 18 2 20 4 | cytosol | - | - | -
CDIPTr 18 2 20 4 | Myo-Inositol + Cdpdag hs 18 2 20 4 <=> CMP + H+ + Pail hs 18 2 20 4 | cytosol | - | - | -
PIK4 18 2 20 4 | ATP + Pail hs 18 2 20 4 <=> ADP + H+ + Pail4p hs 18 2 20 4 | cytosol | - | - | -
PI4P3K 18 2 20 4 | ATP + Pail4p hs 18 2 20 4 <=> ADP + H+ + Pail34p hs 18 2 20 4 | cytosol | - | - | -
PI34P5K 18 2 20 4 | ATP + Pail34p hs 18 2 20 4 <=> ADP + H+ + Pail345p hs 18 2 20 4 | cytosol | - | - | -
PI345P3P 18 2 20 4 | H2O + Pail345p hs 18 2 20 4 <=> Phosphate + Pail45p hs 18 2 20 4 | cytosol | - | - | -
PI4P5K 18 2 20 4 | ATP + Pail45p hs 18 2 20 4 <=> ADP + H+ + Pail345p hs 18 2 20 4 | cytosol | - | - | -
CDS 20 4 20 4 | CTP + H+ + Pa hs 20 4 20 4 <=> Diphosphate + Cdpdag hs 20 4 20 4 | cytosol | - | - | -
CDIPTr 20 4 20 4 | Myo-Inositol + Cdpdag hs 20 4 20 4 <=> CMP + H+ + Pail hs 20 4 20 4 | cytosol | - | - | -
PIK4 20 4 20 4 | ATP + Pail hs 20 4 20 4 <=> ADP + H+ + Pail4p hs 20 4 20 4 | cytosol | - | - | -
PI4P3K 20 4 20 4 | ATP + Pail4p hs 20 4 20 4 <=> ADP + H+ + Pail34p hs 20 4 20 4 | cytosol | - | - | -
PI34P5K 20 4 20 4 | ATP + Pail34p hs 20 4 20 4 <=> ADP + H+ + Pail345p hs 20 4 20 4 | cytosol | - | - | -
PI345P3P 20 4 20 4 | H2O + Pail345p hs 20 4 20 4 <=> Phosphate + Pail45p hs 20 4 20 4 | cytosol | - | - | -
PI4P5K 20 4 20 4 | ATP + Pail45p hs 20 4 20 4 <=> ADP + H+ + Pail345p hs 20 4 20 4 | cytosol | - | - | -